Pinene, camphor and geraniol degradation - Paenarthrobacter sp. YJN-D
KEGG pathway payn00907
Organism: Paenarthrobacter sp. YJN-D (Prokaryotes > Bacteria > Actinomycetota > Paenarthrobacter)
Projected from a reference pathway through KEGG orthologs, so not all of it need apply to this organism.
Only part of this genome's gene assignments is listed here.
Class: Metabolism > Metabolism of terpenoids and polyketides

Reactions:
* 3-Hydroxy-3-(4-methylpent-3-en-1-yl)glutaryl-CoA => 7-Methyl-3-oxo-6-octenoyl-CoA. 3-Hydroxy-3-(4-methylpent-3-en-1-yl)glutaryl-CoA <=> 7-Methyl-3-oxo-6-octenoyl-CoA + Acetate (R08090, EC 4.1.3.4). Catalysed by hydroxymethylglutaryl-CoA lyase: HMI60_19910.
* 7-Methyl-3-oxo-6-octenoyl-CoA => 5-Methylhex-4-enoyl-CoA. 7-Methyl-3-oxo-6-octenoyl-CoA + CoA <=> 5-Methylhex-4-enoyl-CoA + Acetyl-CoA (R08091, EC 2.3.1.16). Catalysed by acetyl-CoA acyltransferase: HMI60_01595.
* (2E)-5-Methylhexa-2,4-dienoyl-CoA => 3-Hydroxy-5-methylhex-4-enoyl-CoA. (2E)-5-Methylhexa-2,4-dienoyl-CoA + H2O <=> 3-Hydroxy-5-methylhex-4-enoyl-CoA (R08093, EC 4.2.1.17). Catalysed by enoyl-CoA hydratase: HMI60_06450.
* 5-Methyl-3-oxo-4-hexenoyl-CoA => 3-Methylcrotonyl-CoA. 5-Methyl-3-oxo-4-hexenoyl-CoA + CoA <=> 3-Methylcrotonyl-CoA + Acetyl-CoA (R08095, EC 2.3.1.16). Catalysed by acetyl-CoA acyltransferase: HMI60_01595.
* cis-2-Methyl-5-isopropylhexa-2,5-dienoyl-CoA => 3-Hydroxy-2,6-dimethyl-5-methylene-heptanoyl-CoA. cis-2-Methyl-5-isopropylhexa-2,5-dienoyl-CoA + H2O <=> 3-Hydroxy-2,6-dimethyl-5-methylene-heptanoyl-CoA (R06411, EC 4.2.1.17). Catalysed by enoyl-CoA hydratase: HMI60_06450.
* trans-2-Methyl-5-isopropylhexa-2,5-dienoyl-CoA => 3-Hydroxy-2,6-dimethyl-5-methylene-heptanoyl-CoA. trans-2-Methyl-5-isopropylhexa-2,5-dienoyl-CoA + H2O <=> 3-Hydroxy-2,6-dimethyl-5-methylene-heptanoyl-CoA (R06412, EC 4.2.1.17). Catalysed by enoyl-CoA hydratase: HMI60_06450.
